Path2Models BMID000000141020: Nicotinate and nicotinamide metabolism
Organism: Clostridium clariflavum (strain DSM 19732 / NBRC 101661 / EBR45)
19 reactions and 16 genes.
The model assigns no subsystems; reactions are grouped by the KEGG pathway of their KEGG reaction, so a group may be only a fragment of its pathway. Arrows are two-way because the pipeline did not curate directions.

- H(+) + hydrogen peroxide + Iminoaspartate ⇌ dioxygen + L-aspartate(1-) in the intracellular. L-aspartate:oxygen oxidoreductase (EC 1.4.3.16), encoded by Clocl_4214 or MetaCyc_GI2T_4205_MONOMER.
- H(+) + H(+) + Iminoaspartate + NADPH ⇌ L-aspartate(1-) + NADP(+) in the intracellular. L-aspartate:NADP+ oxidoreductase (deaminating) (EC 1.4.1.21), encoded by Clocl_4214.
- H(+) + H(+) + NADH(2-) + Iminoaspartate ⇌ L-aspartate(1-) + NAD(+) in the intracellular. L-aspartate:NAD+ oxidoreductase (deaminating) (EC 1.4.1.21), encoded by Clocl_4214.
- H2O + ATP + deamido-NAD(2-) + L-glutamine zwitterion ⇌ H(+) + diphosphate(3-) + AMP + NAD(+) + L-glutamate in the intracellular. Deamido-NAD+:L-glutamine amido-ligase (AMP-forming) (EC 6.3.1.5, 6.3.5.1), encoded by Clocl_1271 or MetaCyc_GI2T_1269_MONOMER.
- H(+) + ATP + beta-nicotinamide D-ribonucleotide ⇌ diphosphate(3-) + NAD(+) in the intracellular. ATP:nicotinamide-nucleotide adenylyltransferase (EC 2.7.7.1, 2.7.7.18), encoded by Clocl_3056.
- H(+) + NADP(+) + ADP ⇌ ATP + NAD(+) in the intracellular. ATP:NAD+ 2'-phosphotransferase (EC 2.7.1.23), encoded by Clocl_2037.
- H(+) + diphosphate(3-) + AMP + NAD(+) ⇌ NH4(+) + ATP + deamido-NAD(2-) in the intracellular. deamido-NAD+:ammonia ligase (AMP-forming) (EC 6.3.1.5, 6.3.5.1), encoded by Clocl_1271 or MetaCyc_GI2T_1269_MONOMER.
- H(+) + nicotinate beta-D-ribonucleotide + ATP ⇌ diphosphate(3-) + deamido-NAD(2-) in the intracellular. ATP:nicotinamide-nucleotide adenylyltransferase (EC 2.7.7.1, 2.7.7.18), encoded by Clocl_3056 or MetaCyc_GI2T_3051_MONOMER.
- 2 H(+) + 5-phosphoribosyl diphosphate + quinolinate(2-) ⇌ diphosphate(3-) + CO(2) + nicotinate beta-D-ribonucleotide in the intracellular. Nicotinate-nucleotide:pyrophosphate phosphoribosyltransferase (carboxylating) (EC 2.4.2.19), encoded by Clocl_4213 or MetaCyc_GI2T_4204_MONOMER.
- H(+) + nicotinate + 5-phosphoribosyl diphosphate ⇌ diphosphate(3-) + nicotinate beta-D-ribonucleotide in the intracellular. Nicotinate D-ribonucleotide:diphosphate phosphoribosyltransferase (EC 2.4.2.11), encoded by Clocl_0991 or MetaCyc_GI2T_989_MONOMER.
- H2O + beta-nicotinamide D-ribonucleotide ⇌ NH4(+) + nicotinate beta-D-ribonucleotide in the intracellular. Nicotinamide-D-ribonucleotide amidohydrolase (EC 3.5.1.42), no gene assigned.
- H2O + nicotinamide ⇌ NH4(+) + nicotinate in the intracellular. Nicotinamide amidohydrolase (EC 3.5.1.19), encoded by MetaCyc_GI2T_2522_MONOMER.
- H(+) + nicotinate + alpha-D-ribose 1-phosphate(2-) ⇌ beta-D-ribosylnicotinate + phosphate in the intracellular. Nicotinate D-ribonucleoside:orthophosphate ribosyltransferase (EC 2.4.2.1), encoded by Clocl_1727 or Clocl_3012.
- NADPH + NAD(+) ⇌ NADH(2-) + NADP(+) in the intracellular. NADPH:NAD+ oxidoreductase (EC 1.6.1.1, 1.6.1.2), encoded by Clocl_2037.
- H2O + NAD(+) ⇌ H(+) + nicotinamide + ADP-D-ribose in the intracellular. NAD nucleosidase, mitochondrial (EC 3.2.2.5, 3.2.2.6, 3.5.1.-), no gene assigned.
- H(+) + nicotinamide + alpha-D-ribose 1-phosphate(2-) ⇌ beta-nicotinamide D-riboside + phosphate in the intracellular. N-Ribosylnicotinamide:orthophosphate ribosyltransferase (EC 2.4.2.1), encoded by Clocl_1727 or Clocl_3012.
- H2O + beta-nicotinamide D-ribonucleotide ⇌ H(+) + nicotinamide + D-ribose 5-phosphate in the intracellular. Nicotinamide D-ribonucleotide phosphoribohydrolase (EC 3.2.2.14), no gene assigned.
- H2O + NAD(+) ⇌ 2 H(+) + AMP + beta-nicotinamide D-ribonucleotide in the intracellular. NAD+ phosphohydrolase (EC 3.6.1.22, 3.6.1.9, 6.5.1.2), no gene assigned.
- Iminoaspartate + glycerone phosphate ⇌ 2 H2O + quinolinate(2-) + phosphate in the intracellular. glycerone phosphate:iminosuccinate alkyltransferase (cyclizing) (EC 2.5.1.72), encoded by Clocl_4215 or MetaCyc_GI2T_4206_MONOMER.

Genes: Clocl_4214, MetaCyc_GI2T_4205_MONOMER, Clocl_4215, MetaCyc_GI2T_4206_MONOMER, Clocl_4213, MetaCyc_GI2T_4204_MONOMER, Clocl_1727, Clocl_3012, Clocl_3056, MetaCyc_GI2T_3051_MONOMER, Clocl_1271, MetaCyc_GI2T_1269_MONOMER, Clocl_0991, MetaCyc_GI2T_989_MONOMER, Clocl_2037, MetaCyc_GI2T_2522_MONOMER